BmicrotiRI (maureencarey/paradigm): Transport
Organism: an organism or community that the file does not name
88 reactions and 22 genes.
The model file names no subsystems; reactions are grouped by the subsystem or pathway that their identifiers have in BiGG, VMH, KEGG or MetaCyc, so a group may be only a fragment of its pathway.

1. Inositol transport in via proton symport
   H+ [extracellular space] + Myo-Inositol [extracellular space] → H+ [cytosol] + Myo-Inositol [cytosol]
   Genes: BMR1_03g01335-t32_1-p1

2. D galactose transport in via proton symport
   D-Galactose [extracellular space] + H+ [extracellular space] → D-Galactose [cytosol] + H+ [cytosol]
   Genes: BMR1_03g01335-t32_1-p1

3. Potassium ABC transporter, EC 3.6.3.10, 3.6.3.12
   ATP [cytosol] + H2O [cytosol] + Potassium [extracellular space] → ADP [cytosol] + H+ [cytosol] + Potassium [cytosol] + Phosphate [cytosol]
   Genes: BMR1_03g00795-t32_1-p1

4. Iron (III) transport via ABC system, EC 3.6.3.30
   ATP [cytosol] + Iron (Fe3+) [extracellular space] + H2O [cytosol] → ADP [cytosol] + Iron (Fe3+) [cytosol] + H+ [cytosol] + Phosphate [cytosol]
   Genes: BMR1_03g00695-t32_1-p1

5. D-xylose transport in via proton symport
   H+ [extracellular space] + D-Xylose [extracellular space] → H+ [cytosol] + D-Xylose [cytosol]
   Genes: BMR1_03g01335-t32_1-p1

6. Na+/K+ Exchanging ATPase, EC 3.6.3.9
   ATP [cytosol] + H2O [cytosol] + Potassium [extracellular space] + Sodium [cytosol] → ADP [cytosol] + H+ [cytosol] + Potassium [cytosol] + Sodium [extracellular space] + Phosphate [cytosol]
   Genes: BMR1_01G00885-t32_1-p1

7. Inositol transport in via ABC transport
   ATP [cytosol] + H2O [cytosol] + Myo-Inositol [extracellular space] → ADP [cytosol] + H+ [cytosol] + Myo-Inositol [cytosol] + Phosphate [cytosol]
   Genes: BmR1_04g06510-t32_1-p1

8. Calcium efflux  via ABC system, EC 3.6.3.8
   ATP [cytosol] + Calcium [cytosol] + H2O [cytosol] → ADP [cytosol] + Calcium [extracellular space] + H+ [cytosol] + Phosphate [cytosol]
   Genes: BMR1_01G00885-t32_1-p1

9. Zinc transport via ABC system, EC 3.6.3.5
   ATP [cytosol] + H2O [cytosol] + Zinc [extracellular space] → ADP [cytosol] + H+ [cytosol] + Phosphate [cytosol] + Zinc [cytosol]
   Genes: BMR1_03g00695-t32_1-p1 or BmR1_04g06510-t32_1-p1

10. Iron  III  dicitrate transport via ABC system
   ATP [cytosol] + 2 Citrate [extracellular space] + Iron (Fe3+) [extracellular space] + H2O [cytosol] → ADP [cytosol] + 2 Citrate [cytosol] + Iron (Fe3+) [cytosol] + H+ [cytosol] + Phosphate [cytosol]
   Genes: BMR1_03g00695-t32_1-p1

11. Iron (II) transport via ABC system
   ATP [cytosol] + Fe2+ [extracellular space] + H2O [cytosol] → ADP [cytosol] + Fe2+ [cytosol] + H+ [cytosol] + Phosphate [cytosol]
   Genes: BMR1_02g00775-t32_1-p1 or BmR1_04g05742-t32_1-p1

12. L-glutamate transport via ABC system, EC 3.6.3.21
   ATP [cytosol] + L-Glutamate [extracellular space] + H2O [cytosol] → ADP [cytosol] + L-Glutamate [cytosol] + H+ [cytosol] + Phosphate [cytosol]
   Genes: BMR1_03g00695-t32_1-p1

13. Magnesium transport via ABC system, EC 3.6.3.2
   ATP [cytosol] + H2O [cytosol] + Magnesium [extracellular space] → ADP [cytosol] + H+ [cytosol] + Magnesium [cytosol] + Phosphate [cytosol]
   Genes: BMR1_01G00885-t32_1-p1

14. Manganese transport via ABC system, EC 3.6.3.35
   ATP [cytosol] + H2O [cytosol] + Manganese [extracellular space] → ADP [cytosol] + H+ [cytosol] + Manganese [cytosol] + Phosphate [cytosol]
   Genes: BMR1_03g00695-t32_1-p1 or BmR1_04g06510-t32_1-p1

15. H+-exporting ATPase, EC 3.6.3.6
   ATP [cytosol] + H2O [cytosol] + H+ [cytosol] → ADP [cytosol] + 2 H+ [extracellular space] + Phosphate [cytosol]
   Genes: (BMR1_02g01245-t32_1-p1 and BmR1_04g05605-t32_1-p1) or BMR1_03g00795-t32_1-p1 or BmR1_04g05605-t32_1-p1

16. L-arabinose transport via proton symport
   L-Arabinose [extracellular space] + H+ [extracellular space] → L-Arabinose [cytosol] + H+ [cytosol]
   Genes: BMR1_03g01335-t32_1-p1

17. Heme transport via ABC system, EC 3.6.3.41
   ATP [cytosol] + H2O [cytosol] + Protoheme C34H30FeN4O4 [extracellular space] → ADP [cytosol] + H+ [cytosol] + Protoheme C34H30FeN4O4 [cytosol] + Phosphate [cytosol]

18. Pyrophosphate energized proton pump, EC 3.6.1.1
   H2O [cytosol] + Diphosphate [cytosol] → H+ [extracellular space] + 2 Phosphate [cytosol]

19. ATP synthase three protons for one ATP
   ADP [cytosol] + 3 H+ [extracellular space] + Phosphate [cytosol] → ATP [cytosol] + H2O [cytosol] + 2 H+ [cytosol]

20. Sodium proton antiporter (H:NA is 2)
   2 H+ [extracellular space] + Sodium [cytosol] → 2 H+ [cytosol] + Sodium [extracellular space]

21. L-cysteine transport via ABC system, EC 3.6.3.21
   ATP [cytosol] + L-Cysteine [extracellular space] + H2O [cytosol] → ADP [cytosol] + L-Cysteine [cytosol] + H+ [cytosol] + Phosphate [cytosol]

22. Nickel transport via ABC system, EC 3.6.3.24
   ATP [cytosol] + H2O [cytosol] + Nickel [extracellular space] → ADP [cytosol] + H+ [cytosol] + Nickel [cytosol] + Phosphate [cytosol]

23. Phosphate transport in/out via three Na+ symporter
   3 Sodium [extracellular space] + Phosphate [extracellular space] → 3 Sodium [cytosol] + Phosphate [cytosol]

24. Cobalt transport via ABC system
   ATP [cytosol] + Co2+ [extracellular space] + H2O [cytosol] → ADP [cytosol] + Co2+ [cytosol] + H+ [cytosol] + Phosphate [cytosol]

25. Phosphatidylglycerol transport via ABC system (n-C18:0, periplasm)
   ATP [cytosol] + H2O [cytosol] + Phosphatidylglycerol (dioctadecanoyl, n-C18:0) [cytosol] → ADP [cytosol] + H+ [cytosol] + Phosphatidylglycerol (dioctadecanoyl, n-C18:0) [extracellular space] + Phosphate [cytosol]
   Genes: BMR1_01G00185-t32_1-p1 or BMR1_02g00725-t32_1-p1 or BMR1_03g03365-t32_1-p1

26. Phosphatidylglycerophosphate transport via ABC system (n-C14:0, periplasm)
   ATP [cytosol] + H2O [cytosol] + Phosphatidylglycerophosphate (ditetradecanoyl, n-C14:0) [cytosol] → ADP [cytosol] + H+ [cytosol] + Phosphatidylglycerophosphate (ditetradecanoyl, n-C14:0) [extracellular space] + Phosphate [cytosol]
   Genes: BMR1_01G00185-t32_1-p1 or BMR1_02g00725-t32_1-p1 or BMR1_03g03365-t32_1-p1

27. CYO1 KT
   2 Ferricytochrome c [cytosol] + 2 H+ [cytosol] + Ubiquinol-8 [cytosol] → 2 Ferrocytochrome c C42H53FeN8O6S2 [cytosol] + 2 H+ [extracellular space] + Ubiquinone-8 [cytosol]
   Genes: BmR1_04g09325-t32_1-p1 and BmR1_mt00020-t36_1-p1

28. Menaquinone cytochrome oxidoreductase (periplasmic) 3 proton translocated / 2e-
   2 Ferricytochrome c [cytosol] + H+ [cytosol] + Menaquinol 8 [cytosol] → 2 Ferrocytochrome C [cytosol] + 3 H+ [extracellular space] + Menaquinone 8 [cytosol]
   Genes: BmR1_04g09325-t32_1-p1

29. Iron (III) transport via ABC system (GTP) (periplasm)
   Iron (Fe3+) [extracellular space] + GTP [cytosol] + H2O [cytosol] → Iron (Fe3+) [cytosol] + GDP [cytosol] + H+ [cytosol] + Phosphate [cytosol]
   Genes: BMR1_01G00535-t32_1-p1

30. Geobacter metallireucens modelified lipid A transport via ABC system (periplasm)
   ATP [cytosol] + H2O [cytosol] + Heptosyl-glucosyl-heptosyl-heptosyl-kdo2-lipidA [cytosol] → ADP [cytosol] + H+ [cytosol] + Heptosyl-glucosyl-heptosyl-heptosyl-kdo2-lipidA [extracellular space] + Phosphate [cytosol]
   Genes: BMR1_03g03365-t32_1-p1

31. Geobacter metallireucens modelified lipid A transport via ABC system (periplasm)
   ATP [cytosol] + H2O [cytosol] + Heptosyl-glucosyl-heptosyl-heptosyl-kdo2-lipidA (glucosediamine) [cytosol] → ADP [cytosol] + H+ [cytosol] + Heptosyl-glucosyl-heptosyl-heptosyl-kdo2-lipidA (glucosediamine) [extracellular space] + Phosphate [cytosol]
   Genes: BMR1_03g03365-t32_1-p1

32. Phosphatidate transport via ABC system (n-C14:0, periplasm)
   ATP [cytosol] + H2O [cytosol] + 1,2-ditetradecanoyl-sn-glycerol 3-phosphate [cytosol] → ADP [cytosol] + H+ [cytosol] + 1,2-ditetradecanoyl-sn-glycerol 3-phosphate [extracellular space] + Phosphate [cytosol]
   Genes: BMR1_01G00185-t32_1-p1 or BMR1_02g00725-t32_1-p1 or BMR1_03g03365-t32_1-p1

33. Phosphatidate transport via ABC system (n-C16:0, periplasm)
   ATP [cytosol] + H2O [cytosol] + 1,2-dihexadecanoyl-sn-glycerol 3-phosphate [cytosol] → ADP [cytosol] + H+ [cytosol] + 1,2-dihexadecanoyl-sn-glycerol 3-phosphate [extracellular space] + Phosphate [cytosol]
   Genes: BMR1_01G00185-t32_1-p1 or BMR1_02g00725-t32_1-p1 or BMR1_03g03365-t32_1-p1

34. Phosphatidylethanolamine transport via ABC system (n-C14:0, periplasm)
   ATP [cytosol] + H2O [cytosol] + Phosphatidylethanolamine (ditetradecanoyl, n-C14:0) [cytosol] → ADP [cytosol] + H+ [cytosol] + Phosphatidylethanolamine (ditetradecanoyl, n-C14:0) [extracellular space] + Phosphate [cytosol]
   Genes: BMR1_01G00185-t32_1-p1 or BMR1_02g00725-t32_1-p1 or BMR1_03g03365-t32_1-p1

35. Cytochrome c oxidase, synechocystis (2 protons periplasm)
   4 H+ [cytosol] + 0.5 O2 [extracellular space] + 2 Plastocyanin(Cu+) [extracellular space] → H2O [extracellular space] + 2 H+ [extracellular space] + 2 Plastocyanin(Cu2+) [extracellular space]
   Genes: BmR1_mt00005-t36_1-p1

36. Phosphatidylglycerol transport via ABC system (n-C16:0, periplasm)
   ATP [cytosol] + H2O [cytosol] + Phosphatidylglycerol (dihexadecanoyl, n-C16:0) [cytosol] → ADP [cytosol] + H+ [cytosol] + Phosphatidylglycerol (dihexadecanoyl, n-C16:0) [extracellular space] + Phosphate [cytosol]
   Genes: BMR1_01G00185-t32_1-p1 or BMR1_02g00725-t32_1-p1 or BMR1_03g03365-t32_1-p1

37. Chitobiose transport via PTS
   Chitobiose [extracellular space] + Phosphoenolpyruvate [cytosol] → Chitobiose-6-phosphate [cytosol] + Pyruvate [cytosol]
   Genes: BMR1_02g01855-t32_1-p1 and BMR1_03g00472-t32_1-p1

38. Phosphatidylglycerophosphate transport via ABC system (n-C12:0, periplasm)
   ATP [cytosol] + H2O [cytosol] + Phosphatidylglycerophosphate (didodecanoyl, n-C12:0) [cytosol] → ADP [cytosol] + H+ [cytosol] + Phosphatidylglycerophosphate (didodecanoyl, n-C12:0) [extracellular space] + Phosphate [cytosol]
   Genes: BMR1_01G00185-t32_1-p1 or BMR1_02g00725-t32_1-p1 or BMR1_03g03365-t32_1-p1

39. Phosphatidylglycerophosphate transport via ABC system (n-C14:1, periplasm)
   ATP [cytosol] + H2O [cytosol] + Phosphatidylglycerophosphate (ditetradec-7-enoyl, n-C14:1) [cytosol] → ADP [cytosol] + H+ [cytosol] + Phosphatidylglycerophosphate (ditetradec-7-enoyl, n-C14:1) [extracellular space] + Phosphate [cytosol]
   Genes: BMR1_01G00185-t32_1-p1 or BMR1_02g00725-t32_1-p1 or BMR1_03g03365-t32_1-p1

40. Cytochrome c oxidase, synechocystis (2 protons)
   2 Ferrocytochrome c6 [extracellular space] + 4 H+ [cytosol] + 0.5 O2 [extracellular space] → 2 Ferricytochrome c6 [extracellular space] + H2O [extracellular space] + 2 H+ [extracellular space]
   Genes: BmR1_mt00005-t36_1-p1

41. Copper (Cu +1) ABC transporter (periplasm)
   ATP [cytosol] + Cu+ [cytosol] + H2O [cytosol] → ADP [cytosol] + Cu+ [extracellular space] + H+ [cytosol] + Phosphate [cytosol]
   Genes: BmR1_04g08145-t32_1-p1

42. Fatty-acid-CoA ligase (decanoate transport via vectoral Co-A coupling)
   ATP [cytosol] + CoA [cytosol] + Decanoate (n-C10:0) [extracellular space] + H+ [extracellular space] → AMP [cytosol] + Decanoyl-CoA (n-C10:0CoA) [cytosol] + H+ [cytosol] + Diphosphate [cytosol]
   Genes: BMR1_01G02785-t32_1-p1 or BMR1_02g00110-t32_1-p1

43. Lipid (cold) A transport via ABC system (periplasm)
   ATP [cytosol] + H2O [cytosol] + Cold adapted KDO(2)-lipid (A) [cytosol] → ADP [cytosol] + H+ [cytosol] + Cold adapted KDO(2)-lipid (A) [extracellular space] + Phosphate [cytosol]
   Genes: BMR1_01G00185-t32_1-p1 or BMR1_02g00725-t32_1-p1 or BMR1_03g03365-t32_1-p1

44. Fatty-acid-CoA ligase (hexadecenoate transport via vectoral Co-A coupling)
   ATP [cytosol] + CoA [cytosol] + H+ [extracellular space] + Hexadecenoate (n-C16:1) [extracellular space] → AMP [cytosol] + H+ [cytosol] + Hexadecenoyl-CoA (n-C16:1CoA) [cytosol] + Diphosphate [cytosol]
   Genes: BMR1_01G02785-t32_1-p1 or BMR1_02g00110-t32_1-p1

45. Lipid A transport via ABC system (periplasm)
   ATP [cytosol] + H2O [cytosol] + KDO(2)-lipid (A) [cytosol] → ADP [cytosol] + H+ [cytosol] + KDO(2)-lipid (A) [extracellular space] + Phosphate [cytosol]
   Genes: BMR1_01G00185-t32_1-p1 or BMR1_02g00725-t32_1-p1 or BMR1_03g03365-t32_1-p1

46. Core oligosaccharide lipid A transport via ABC system (periplasm)
   ATP [cytosol] + Core oligosaccharide lipid A [cytosol] + H2O [cytosol] → ADP [cytosol] + Core oligosaccharide lipid A [extracellular space] + H+ [cytosol] + Phosphate [cytosol]
   Genes: BMR1_01G00185-t32_1-p1 or BMR1_02g00725-t32_1-p1 or BMR1_03g03365-t32_1-p1

47. Fatty-acid-CoA ligase (octadecanoate transport via vectoral Co-A coupling)
   ATP [cytosol] + CoA [cytosol] + H+ [extracellular space] + Octadecanoate (n-C18:0) [extracellular space] → AMP [cytosol] + H+ [cytosol] + Diphosphate [cytosol] + Stearoyl-CoA (n-C18:0CoA) [cytosol]
   Genes: BMR1_01G02785-t32_1-p1 or BMR1_02g00110-t32_1-p1

48. Urea transport via ABC system (periplasm)
   ATP [cytosol] + H2O [cytosol] + Urea [extracellular space] → ADP [cytosol] + H+ [cytosol] + Phosphate [cytosol] + Urea [cytosol]
   Genes: BMR1_03g00695-t32_1-p1

49. Fatty-acid-CoA ligase (dodecanoate transport via vectoral Co-A coupling)
   ATP [cytosol] + CoA [cytosol] + Dodecanoate (n-C12:0) [extracellular space] + H+ [extracellular space] → AMP [cytosol] + Dodecanoyl-CoA (n-C12:0CoA) [cytosol] + H+ [cytosol] + Diphosphate [cytosol]
   Genes: BMR1_01G02785-t32_1-p1 or BMR1_02g00110-t32_1-p1

50. Phosphatidate transport via ABC system (n-C14:1, periplasm)
   ATP [cytosol] + H2O [cytosol] + 1,2-ditetradec-7-enoyl-sn-glycerol 3-phosphate [cytosol] → ADP [cytosol] + H+ [cytosol] + 1,2-ditetradec-7-enoyl-sn-glycerol 3-phosphate [extracellular space] + Phosphate [cytosol]
   Genes: BMR1_01G00185-t32_1-p1 or BMR1_02g00725-t32_1-p1 or BMR1_03g03365-t32_1-p1

51. Fatty-acid-CoA ligase (octanoate transport via vectoral Co-A coupling)
   ATP [cytosol] + CoA [cytosol] + H+ [extracellular space] + Octanoate (n-C8:0) [extracellular space] → AMP [cytosol] + H+ [cytosol] + Octanoyl-CoA (n-C8:0CoA) [cytosol] + Diphosphate [cytosol]
   Genes: BMR1_01G02785-t32_1-p1 or BMR1_02g00110-t32_1-p1

52. Iron transport from ferric-dicitrate via ABC system (periplasm)
   ATP [cytosol] + Fe(III)dicitrate [extracellular space] + H2O [cytosol] → ADP [cytosol] + 2 Citrate [cytosol] + Iron (Fe3+) [cytosol] + H+ [cytosol] + Phosphate [cytosol]
   Genes: BmR1_04g06510-t32_1-p1

53. Phosphatidylethanolamine transport via ABC system (n-C16:0, periplasm)
   ATP [cytosol] + H2O [cytosol] + Phosphatidylethanolamine (dihexadecanoyl, n-C16:0) [cytosol] → ADP [cytosol] + H+ [cytosol] + Phosphatidylethanolamine (dihexadecanoyl, n-C16:0) [extracellular space] + Phosphate [cytosol]
   Genes: BMR1_01G00185-t32_1-p1 or BMR1_02g00725-t32_1-p1 or BMR1_03g03365-t32_1-p1

54. Phosphatidylethanolamine transport via ABC system (n-C16:1, periplasm)
   ATP [cytosol] + H2O [cytosol] + Phosphatidylethanolamine (dihexadec-9enoyl, n-C16:1) [cytosol] → ADP [cytosol] + H+ [cytosol] + Phosphatidylethanolamine (dihexadec-9enoyl, n-C16:1) [extracellular space] + Phosphate [cytosol]
   Genes: BMR1_01G00185-t32_1-p1 or BMR1_02g00725-t32_1-p1 or BMR1_03g03365-t32_1-p1

55. Phosphatidylglycerol transport via ABC system (n-C12:0, periplasm)
   ATP [cytosol] + H2O [cytosol] + Phosphatidylglycerol (didodecanoyl, n-C12:0) [cytosol] → ADP [cytosol] + H+ [cytosol] + Phosphatidylglycerol (didodecanoyl, n-C12:0) [extracellular space] + Phosphate [cytosol]
   Genes: BMR1_01G00185-t32_1-p1 or BMR1_02g00725-t32_1-p1 or BMR1_03g03365-t32_1-p1

56. Phosphatidylglycerol transport via ABC system (n-C14:0, periplasm)
   ATP [cytosol] + H2O [cytosol] + Phosphatidylglycerol (ditetradecanoyl, n-C14:0) [cytosol] → ADP [cytosol] + H+ [cytosol] + Phosphatidylglycerol (ditetradecanoyl, n-C14:0) [extracellular space] + Phosphate [cytosol]
   Genes: BMR1_01G00185-t32_1-p1 or BMR1_02g00725-t32_1-p1 or BMR1_03g03365-t32_1-p1

57. Phosphatidylglycerol transport via ABC system (n-C18:1, periplasm)
   ATP [cytosol] + H2O [cytosol] + Phosphatidylglycerol (dioctadec-11-enoyl, n-C18:1) [cytosol] → ADP [cytosol] + H+ [cytosol] + Phosphatidylglycerol (dioctadec-11-enoyl, n-C18:1) [extracellular space] + Phosphate [cytosol]
   Genes: BMR1_01G00185-t32_1-p1 or BMR1_02g00725-t32_1-p1 or BMR1_03g03365-t32_1-p1

58. Phosphatidylglycerophosphate transport via ABC system (n-C16:1, periplasm)
   ATP [cytosol] + H2O [cytosol] + Phosphatidylglycerophosphate (dihexadec-9-enoyl, n-C16:1) [cytosol] → ADP [cytosol] + H+ [cytosol] + Phosphatidylglycerophosphate (dihexadec-9-enoyl, n-C16:1) [extracellular space] + Phosphate [cytosol]
   Genes: BMR1_01G00185-t32_1-p1 or BMR1_02g00725-t32_1-p1 or BMR1_03g03365-t32_1-p1

59. Phosphatidylglycerophosphate transport via ABC system (n-C18:0, periplasm)
   ATP [cytosol] + H2O [cytosol] + Phosphatidylglycerophosphate (dioctadecanoyl, n-C18:0) [cytosol] → ADP [cytosol] + H+ [cytosol] + Phosphatidylglycerophosphate (dioctadecanoyl, n-C18:0) [extracellular space] + Phosphate [cytosol]
   Genes: BMR1_01G00185-t32_1-p1 or BMR1_02g00725-t32_1-p1 or BMR1_03g03365-t32_1-p1

60. KDO(2)-lipid IV A transport via ABC system (periplasm)
   ATP [cytosol] + H2O [cytosol] + KDO(2)-lipid IV(A) [cytosol] → ADP [cytosol] + H+ [cytosol] + KDO(2)-lipid IV(A) [extracellular space] + Phosphate [cytosol]
   Genes: BMR1_01G00185-t32_1-p1 or BMR1_02g00725-t32_1-p1 or BMR1_03g03365-t32_1-p1

61. Phosphatidate transport via ABC system (n-C16:1, periplasm)
   ATP [cytosol] + H2O [cytosol] + 1,2-dihexadec-9-enoyl-sn-glycerol 3-phosphate [cytosol] → ADP [cytosol] + H+ [cytosol] + 1,2-dihexadec-9-enoyl-sn-glycerol 3-phosphate [extracellular space] + Phosphate [cytosol]
   Genes: BMR1_01G00185-t32_1-p1 or BMR1_02g00725-t32_1-p1 or BMR1_03g03365-t32_1-p1

62. Phosphatidate transport via ABC system (n-C12:0, periplasm)
   ATP [cytosol] + H2O [cytosol] + 1,2-didodecanoyl-sn-glycerol 3-phosphate [cytosol] → ADP [cytosol] + H+ [cytosol] + 1,2-didodecanoyl-sn-glycerol 3-phosphate [extracellular space] + Phosphate [cytosol]
   Genes: BMR1_01G00185-t32_1-p1 or BMR1_02g00725-t32_1-p1 or BMR1_03g03365-t32_1-p1

63. Phosphatidate transport via ABC system (n-C18:0, periplasm)
   ATP [cytosol] + H2O [cytosol] + 1,2-dioctadecanoyl-sn-glycerol 3-phosphate [cytosol] → ADP [cytosol] + H+ [cytosol] + 1,2-dioctadecanoyl-sn-glycerol 3-phosphate [extracellular space] + Phosphate [cytosol]
   Genes: BMR1_01G00185-t32_1-p1 or BMR1_02g00725-t32_1-p1 or BMR1_03g03365-t32_1-p1

64. Phosphatidate transport via ABC system (n-C18:1, periplasm)
   ATP [cytosol] + H2O [cytosol] + 1,2-dioctadec-11-enoyl-sn-glycerol 3-phosphate [cytosol] → ADP [cytosol] + H+ [cytosol] + 1,2-dioctadec-11-enoyl-sn-glycerol 3-phosphate [extracellular space] + Phosphate [cytosol]
   Genes: BMR1_01G00185-t32_1-p1 or BMR1_02g00725-t32_1-p1 or BMR1_03g03365-t32_1-p1

65. Fatty-acid-CoA ligase (tetradecanoate transport via vectoral Co-A coupling)
   ATP [cytosol] + CoA [cytosol] + H+ [extracellular space] + Tetradecanoate (n-C14:0) [extracellular space] → AMP [cytosol] + H+ [cytosol] + Diphosphate [cytosol] + Tetradecanoyl-CoA (n-C14:0CoA) [cytosol]
   Genes: BMR1_01G02785-t32_1-p1 or BMR1_02g00110-t32_1-p1

66. Phosphatidylethanolamine transport via ABC system (n-C14:1, periplasm)
   ATP [cytosol] + H2O [cytosol] + Phosphatidylethanolamine (ditetradec-7-enoyl, n-C14:1) [cytosol] → ADP [cytosol] + H+ [cytosol] + Phosphatidylethanolamine (ditetradec-7-enoyl, n-C14:1) [extracellular space] + Phosphate [cytosol]
   Genes: BMR1_01G00185-t32_1-p1 or BMR1_02g00725-t32_1-p1 or BMR1_03g03365-t32_1-p1

67. Fatty-acid-CoA ligase (tetradecenoate transport via vectoral Co-A coupling)
   ATP [cytosol] + CoA [cytosol] + H+ [extracellular space] + Tetradecenoate (n-C14:1) [extracellular space] → AMP [cytosol] + H+ [cytosol] + Diphosphate [cytosol] + Tetradecenoyl-CoA (n-C14:1CoA) [cytosol]
   Genes: BMR1_01G02785-t32_1-p1 or BMR1_02g00110-t32_1-p1

68. Fatty-acid-CoA ligase (hexadecanoate transport via vectoral Co-A coupling)
   ATP [cytosol] + CoA [cytosol] + H+ [extracellular space] + Hexadecanoate (n-C16:0) [extracellular space] → AMP [cytosol] + H+ [cytosol] + Palmitoyl-CoA (n-C16:0CoA) [cytosol] + Diphosphate [cytosol]
   Genes: BMR1_01G02785-t32_1-p1 or BMR1_02g00110-t32_1-p1

69. Fatty-acid-CoA ligase (octadecenoate transport via vectoral Co-A coupling)
   ATP [cytosol] + CoA [cytosol] + H+ [extracellular space] + Octadecenoate (n-C18:1) [extracellular space] → AMP [cytosol] + H+ [cytosol] + Octadecenoyl-CoA (n-C18:1CoA) [cytosol] + Diphosphate [cytosol]
   Genes: BMR1_01G02785-t32_1-p1 or BMR1_02g00110-t32_1-p1

70. Phosphatidylglycerol transport via ABC system (n-C16:1, periplasm)
   ATP [cytosol] + H2O [cytosol] + Phosphatidylglycerol (dihexadec-9-enoyl, n-C16:1) [cytosol] → ADP [cytosol] + H+ [cytosol] + Phosphatidylglycerol (dihexadec-9-enoyl, n-C16:1) [extracellular space] + Phosphate [cytosol]
   Genes: BMR1_01G00185-t32_1-p1 or BMR1_02g00725-t32_1-p1 or BMR1_03g03365-t32_1-p1

71. Fatty-acid-CoA ligase (hexanoate transport via vectoral Co-A coupling)
   ATP [cytosol] + CoA [cytosol] + H+ [extracellular space] + Hexanoate (n-C6:0) [extracellular space] → AMP [cytosol] + H+ [cytosol] + Hexanoyl-CoA (n-C6:0CoA) [cytosol] + Diphosphate [cytosol]
   Genes: BMR1_01G02785-t32_1-p1 or BMR1_02g00110-t32_1-p1

72. Phosphatidylglycerophosphate transport via ABC system (n-C16:0, periplasm)
   ATP [cytosol] + H2O [cytosol] + Phosphatidylglycerophosphate (dihexadecanoyl, n-C16:0) [cytosol] → ADP [cytosol] + H+ [cytosol] + Phosphatidylglycerophosphate (dihexadecanoyl, n-C16:0) [extracellular space] + Phosphate [cytosol]
   Genes: BMR1_01G00185-t32_1-p1 or BMR1_02g00725-t32_1-p1 or BMR1_03g03365-t32_1-p1

73. Phosphatidylethanolamine transport via ABC system (n-C12:0, periplasm)
   ATP [cytosol] + H2O [cytosol] + Phosphatidylethanolamine (didodecanoyl, n-C12:0) [cytosol] → ADP [cytosol] + H+ [cytosol] + Phosphatidylethanolamine (didodecanoyl, n-C12:0) [extracellular space] + Phosphate [cytosol]
   Genes: BMR1_01G00185-t32_1-p1 or BMR1_02g00725-t32_1-p1 or BMR1_03g03365-t32_1-p1

74. Phosphatidylethanolamine transport via ABC system (n-C18:0, periplasm)
   ATP [cytosol] + H2O [cytosol] + Phosphatidylethanolamine (dioctadecanoyl, n-C18:0) [cytosol] → ADP [cytosol] + H+ [cytosol] + Phosphatidylethanolamine (dioctadecanoyl, n-C18:0) [extracellular space] + Phosphate [cytosol]
   Genes: BMR1_01G00185-t32_1-p1 or BMR1_02g00725-t32_1-p1 or BMR1_03g03365-t32_1-p1

75. Phosphatidylglycerophosphate transport via ABC system (n-C18:1, periplasm)
   ATP [cytosol] + H2O [cytosol] + Phosphatidylglycerophosphate (dioctadec-11-enoyl, n-C18:1) [cytosol] → ADP [cytosol] + H+ [cytosol] + Phosphatidylglycerophosphate (dioctadec-11-enoyl, n-C18:1) [extracellular space] + Phosphate [cytosol]
   Genes: BMR1_01G00185-t32_1-p1 or BMR1_02g00725-t32_1-p1 or BMR1_03g03365-t32_1-p1

76. Phosphatidylethanolamine transport via ABC system (n-C18:1, periplasm)
   ATP [cytosol] + H2O [cytosol] + Phosphatidylethanolamine (dioctadec-11-enoyl, n-C18:1) [cytosol] → ADP [cytosol] + H+ [cytosol] + Phosphatidylethanolamine (dioctadec-11-enoyl, n-C18:1) [extracellular space] + Phosphate [cytosol]
   Genes: BMR1_01G00185-t32_1-p1 or BMR1_02g00725-t32_1-p1 or BMR1_03g03365-t32_1-p1

77. Mercury (Hg+2) ABC transporter (periplasm)
   ATP [cytosol] + H2O [cytosol] + Mercury charged 2 [cytosol] → ADP [cytosol] + H+ [cytosol] + Mercury charged 2 [extracellular space] + Phosphate [cytosol]
   Genes: BMR1_03g00795-t32_1-p1

78. Phosphatidylglycerol transport via ABC system (n-C14:1, periplasm)
   ATP [cytosol] + H2O [cytosol] + Phosphatidylglycerol (ditetradec-7-enoyl, n-C14:1) [cytosol] → ADP [cytosol] + H+ [cytosol] + Phosphatidylglycerol (ditetradec-7-enoyl, n-C14:1) [extracellular space] + Phosphate [cytosol]
   Genes: BMR1_01G00185-t32_1-p1 or BMR1_02g00725-t32_1-p1 or BMR1_03g03365-t32_1-p1

79. Protein_t
   protein [cytosol] → protein [extracellular]

80. dgl_prod5
   1,2-Diacyl-sn-glycerol (dihexadecanoyl, n-C16:0) → diacyl - phosphatidylglycerol (total)  (cytosol)

81. Copper export via ATPase, EC 3.6.3.4
   ATP [cytosol] + Copper [cytosol] + H2O [cytosol] → ADP [cytosol] + Copper [extracellular space] + H+ [cytosol] + Phosphate [cytosol]
   Genes: BMR1_03g00795-t32_1-p1

82. Copper transport via ABC system, EC 3.6.3.4
   ATP [cytosol] + Copper [extracellular space] + H2O [cytosol] → ADP [cytosol] + Copper [cytosol] + H+ [cytosol] + Phosphate [cytosol]

83. Formate transport in via proton symport
   Formate [extracellular space] + H+ [extracellular space] → Formate [cytosol] + H+ [cytosol]
   Genes: BmR1_04g07280-t32_1-p1

84. Formate transport out via proton antiport
   Formate [cytosol] + H+ [extracellular space] → Formate [extracellular space] + H+ [cytosol]

85. Cadmium transport out via ABC system, EC 3.6.3.3, 3.6.3.46
   ATP [cytosol] + Cadmium [cytosol] + H2O [cytosol] → ADP [cytosol] + Cadmium [extracellular space] + H+ [cytosol] + Phosphate [cytosol]
   Genes: BMR1_03g00795-t32_1-p1

86. CD2abc2, EC 3.6.3.46
   ATP [cytosol] + Cadmium [extracellular space] + H2O [cytosol] → ADP [cytosol] + Cadmium [cytosol] + H+ [cytosol] + Phosphate [cytosol]

87. D-ribose transport via ABC system, EC 3.6.3.17
   ATP [cytosol] + H2O [cytosol] + D-Ribose [extracellular space] → ADP [cytosol] + H+ [cytosol] + Phosphate [cytosol] + D-Ribose [cytosol]

88. D ribose transport out via ABC system
   ATP [cytosol] + H2O [cytosol] + D-Ribose [cytosol] → ADP [cytosol] + H+ [cytosol] + Phosphate [cytosol] + D-Ribose [extracellular space]

Genes: BMR1_03g01335-t32_1-p1, BMR1_03g00795-t32_1-p1, BmR1_04g07280-t32_1-p1, BMR1_03g00695-t32_1-p1, BMR1_01G00885-t32_1-p1, BmR1_04g06510-t32_1-p1, BMR1_02g00775-t32_1-p1, BmR1_04g05742-t32_1-p1, BMR1_02g01245-t32_1-p1, BmR1_04g05605-t32_1-p1, BMR1_01G00185-t32_1-p1, BMR1_02g00725-t32_1-p1, BMR1_03g03365-t32_1-p1, BmR1_04g09325-t32_1-p1, BmR1_mt00020-t36_1-p1, BMR1_01G00535-t32_1-p1, BmR1_mt00005-t36_1-p1, BMR1_02g01855-t32_1-p1, BMR1_03g00472-t32_1-p1, BmR1_04g08145-t32_1-p1, BMR1_01G02785-t32_1-p1, BMR1_02g00110-t32_1-p1